Cyanoamino acid metabolism in an organism or community that the file does not name
Subsystem of Suppl1_candida_albicans_GSMM (mohammadmirhakkak/Calbicans_LRhamnosus_EpithelialCells_Interaction), a genome-scale metabolic model of an organism or community that the file does not name. It holds 13 reactions.
The model file names no subsystems; reactions are grouped by the subsystem or pathway that their identifiers have in BiGG, VMH, KEGG or MetaCyc, so a group may be only a fragment of its pathway.

1. amygdalin beta-glucosidase (R02985KEGGR02985)
   D-glucose + (R)-Prunasin ⇌ H2O + (R)-amygdalin  (cytosol)

2. gamma-Glutamyl-beta-aminopropiononitrile amidohydrolase (R03971KEGGR03971)
   H2O + gamma-Glutamyl-3-aminopropiononitrile → L-glutamate + 2-cyanoethylamine  (cytosol)

3. 3-cyano-L-alanine carboxy-lyase (3-aminopropiononitrile-forming) (R06614KEGGR06614)
   3-cyano-L-alanine ⇌ CO2 + 2-cyanoethylamine  (cytosol)

4. RXN-9588 (R10035KEGGR10035)
   H2O + dhurrin ⇌ beta-D-glucose + (S)-4-hydroxymandelonitrile  (cytosol)

5. RXN-5341 (R10040KEGGR10040)
   H2O + linamarin ⇌ beta-D-glucose + acetone cyanohydrin  (cytosol)

6. RXN-9674 (R10039KEGGR10039)
   H2O + lotaustralin ⇌ beta-D-glucose + 2-Hydroxy-2-methylbutanenitrile  (cytosol)

7. R10036KEGGR10036
   NADPH + oxygen + (Z)-2-Methylbutanal oxime ⇌ 2 H2O + NADP(+) + 2-Hydroxy-2-methylbutanenitrile  (cytosol)

8. (5-Glutamyl)-peptide:amino-acid 5-glutamyltransferase (R03970KEGGR03970)
   H2O + gamma-Glutamyl-beta-cyanoalanine → L-glutamate + 3-cyano-L-alanine  (cytosol)

9. R10030KEGGR10030
   (Z)-2-methylbutanal oxime ⇌ (Z)-2-Methylbutanal oxime  (cytosol)

10. 2-methylpropanal-oxime cis-trans isomerase (R10034KEGGR10034)
   2-methylpropanal oxime ⇌ (Z)-2-Methylpropanal oxime  (cytosol)

11. alpha-Aminopropiononitrile aminohydrolase (R03542KEGGR03542)
   NH3 + 2-Aminopropanoic acid → 2 H2O + alpha-Aminopropiononitrile  (cytosol)

12. mandelonitrile benzaldehyde-lyase (cyanide-forming) (R01767KEGGR01767)
   mandelonitrile ⇌ CN- + benzaldehyde  (cytosol)

13. R10041KEGGR10041
   (E)-Phenylacetaldehyde oxime ⇌ (Z)-phenylacetaldehyde oxime  (cytosol)